Path2Models BMID000000141792: Ether lipid metabolism
Organism: Rhodococcus equi (strain 103S)
1 reaction and 1 gene.
The model assigns no subsystems; reactions are grouped by the KEGG pathway of their KEGG reaction, so a group may be only a fragment of its pathway. Arrows are two-way because the pipeline did not curate directions.

reaction | equation | compartment | EC | gene rule | PMID
MNXR59623_i: 1-Acyl-glycerone-3-phosphate:long-chain-alcohol O-3-phospho-2-oxopropanyltransferase | 1-acylglycerone 3-phosphate + fatty alcohol <=> Long-chain acid anion + O-alkylglycerone phosphate | intracellular | 2.5.1.26 | REQ_19640 | -